KBase model GCF_000092425.1: Vitamin B6 metabolism
Organism: Truepera radiovictrix DSM 17093
5 reactions and 5 genes.
The model file names no subsystems; reactions are grouped by the subsystem or pathway that their identifiers have in BiGG, VMH, KEGG or MetaCyc, so a group may be only a fragment of its pathway.

- H2O + NAD + D-Erythrose4-phosphate → NADH + 2 H+ + 4-Phosphoerythronate in the cytosol. D-erythrose 4-phosphate:NAD+ oxidoreductase (EC 1.2.1.72), encoded by TRAD_RS11535.
- H2O + O2 + Pyridoxamine phosphate → NH3 + Pyridoxal phosphate + H2O2 in the cytosol. Pyridoxamine-5'-phosphate:oxygen oxidoreductase (deaminating) (EC 1.4.3.5), encoded by TRAD_RS00075.
- H2O + 4-(Phosphonooxy)-threonine → Phosphate + 4-Hydroxy-L-threonine in the cytosol. O-Phospho-4-hydroxy-L-threonine phospho-lyase (adding water) (EC 4.2.3.1), encoded by TRAD_RS12720.
- L-Glutamine + Glyceraldehyde3-phosphate + D-Ribulose5-phosphate → 3 H2O + Phosphate + Pyridoxal phosphate + L-Glutamate + H+ in the cytosol. Pyridoxal 5-phosphate synthase, encoded by TRAD_RS10450 or TRAD_RS14030.
- O2 + Pyridoxine phosphate → Pyridoxal phosphate + H2O2 in the cytosol. Pyridoxine 5-phosphate:oxygen oxidoreductase (deaminating) (EC 1.4.3.5), encoded by TRAD_RS00075.

Genes: TRAD_RS11535, TRAD_RS00075, TRAD_RS12720, TRAD_RS10450, TRAD_RS14030